Cationic antimicrobial peptide (CAMP) resistance - Escherichia coli O157:H7 Xuzhou21 (EHEC)
KEGG pathway elx01503
Organism: Escherichia coli O157:H7 Xuzhou21 (EHEC) (Prokaryotes > Bacteria > Enterobacteria > Escherichia)
Projected from a reference pathway through KEGG orthologs, so not all of it need apply to this organism.
Class: Human Diseases > Drug resistance: antimicrobial

Cationic antimicrobial peptides (CAMPs) play an important role in host defense against microbial infection and are key components of the innate immune response. These are found among all classes of life ranging from prokaryotes to humans. In addition to the natural peptides, thousands of synthetic variants have been produced. CAMPs weaken the integrity of the bacterial inner and outer membranes and subsequently kill bacterial cells. On the other hand, bacteria have developed a number of mechanisms against CAMPs. These resistance mechanisms include decreased affinity to CAMPs by substitution of anionic cell surface constituents with cationic molecules; biosynthesis and crosslinking of cell envelope components; external trapping mechanisms that bind or neutralize the CAMPs by direct secretion of proteins, or the release of CAMPs binding molecules from the host cell surface; membrane efflux pumps; and production of peptidases.

Interactions and regulation (reference wiring, genes placed by orthology):
- Key: -> activation, -| inhibition, => induced expression, =| repressed expression, --- binding, -+- dissociation, ..> indirect effect, -/- lost interaction, ... state change.
- C18G peptide -> CDCO157_1533 [phoQ]
- CDCO157_1533 [phoQ] -> CDCO157_1534 [phoP]
- CDCO157_1534 [phoP] => pagP; CDCO157_2904 [arnB]; CDCO157_2905 [arnC]; CDCO157_2906 [arnA]; CDCO157_2907 [arnD]; arnT; CDCO157_2909 [arnE]; CDCO157_2910 [arnF]
- CDCO157_4779 [basS] -> CDCO157_4780 [basR]
- CDCO157_4780 [basR] => CDCO157_2904 [arnB]; CDCO157_2905 [arnC]; CDCO157_2906 [arnA]; CDCO157_2907 [arnD]; arnT; CDCO157_2909 [arnE]; CDCO157_2910 [arnF]; CDCO157_1261 [eptA]/CDCO157_4781 [eptA]
- CDCO157_1791 [sapA] --- CDCO157_1790 [sapB]
- CDCO157_1788 [sapD] --- CDCO157_1790 [sapB]
- CDCO157_1787 [sapF] --- CDCO157_1789 [sapC]
- CDCO157_0193 [cutF] -> cpxA
- cpxA -> CDCO157_4577 [cpxR]
- CDCO157_4577 [cpxR] => CDCO157_3071 [amiABC]/CDCO157_3429 [amiABC]/CDCO157_4831 [amiABC]; CDCO157_0874 [ldtA_B_C_E] group (CDCO157_0874 [ldtA_B_C_E], CDCO157_1426 [ldtA_B_C_E], CDCO157_2219 [ldtA_B_C_E], CDCO157_2569 [ldtA_B_C_E]); CDCO157_0163 [degP]; CDCO157_4521 [dsbA]; CDCO157_1978 [marA]
- CDCO157_1978 [marA] => CDCO157_0504 [acrA]/CDCO157_1783 [acrA]; CDCO157_0503 [acrB]/CDCO157_1784 [acrB]; tolC
- CDCO157_0504 [acrA]/CDCO157_1783 [acrA] --- CDCO157_0503 [acrB]/CDCO157_1784 [acrB]
- the complex of CDCO157_0504 [acrA]/CDCO157_1783 [acrA] + CDCO157_0503 [acrB]/CDCO157_1784 [acrB] --- tolC
- CDCO157_0181 [lpxA] -> KDO2-lipid A

Genes:
- CDCO157_1533: sensor protein PhoQ [K07637; EC 2.7.13.3]
- CDCO157_1534: DNA-binding transcriptional regulator PhoP [K07660]
- CDCO157_4163: phosphoethanolamine transferase [K12975; EC 2.7.8.42]
- pagP (CDCO157_0648): palmitoyl transferase [K12973; EC 2.3.1.251]
- CDCO157_2904: UDP-4-amino-4-deoxy-L-arabinose--oxoglutarate aminotransferase [K07806; EC 2.6.1.87]
- CDCO157_2905: undecaprenyl phosphate 4-deoxy-4-formamido-L-arabinose transferase [K10012; EC 2.4.2.53]
- CDCO157_2906: bifunctional UDP-glucuronic acid decarboxylase/UDP-4-amino-4-deoxy-L-arabinose formyltransferase [K10011; EC 2.1.2.13, 1.1.1.305]
- CDCO157_2907: hypothetical protein [K13014; EC 3.5.1.-]
- arnT (CDCO157_2908): 4-amino-4-deoxy-L-arabinose transferase [K07264; EC 2.4.2.43]
- CDCO157_2909: hypothetical protein [K12962]
- CDCO157_2910: hypothetical protein [K12963]
- CDCO157_2911: polymyxin resistance protein
- CDCO157_4779: sensor protein BasS/PmrB [K07643; EC 2.7.13.3]
- CDCO157_4780: DNA-binding transcriptional regulator BasR [K07771]
- CDCO157_1261: putative outer membrane protein [K03760; EC 2.7.8.43]
- CDCO157_4781: putative cell division protein [K03760; EC 2.7.8.43]
- CDCO157_1791: peptide transport-like protein [K19226]
- CDCO157_1790: peptide transport permease protein [K19227]
- CDCO157_1789: peptide transport permease protein [K19228]
- CDCO157_1788: putative ATP-binding protein of peptide transport system [K19229]
- CDCO157_1787: putative ATP-binding protein of peptide transport system [K19230]
- CDCO157_0193: lipoprotein involved with copper homeostasis and adhesion [K06079]
- cpxA (CDCO157_4576): two-component sensor protein [K07640; EC 2.7.13.3]
- CDCO157_4577: DNA-binding transcriptional regulator CpxR [K07662]
- CDCO157_3071: N-acetylmuramoyl-l-alanine amidase I [K01448; EC 3.5.1.28]
- CDCO157_3429: putative amidase [K01448; EC 3.5.1.28]
- CDCO157_4831: N-acetylmuramoyl-l-alanine amidase II [K01448; EC 3.5.1.28]
- CDCO157_0874: hypothetical protein [K19236]
- CDCO157_1426: hypothetical protein [K19236]
- CDCO157_2219: hypothetical protein [K19236]
- CDCO157_2569: hypothetical protein [K19236]
- CDCO157_0163: serine endoprotease [K04771; EC 3.4.21.107]
- CDCO157_4521: periplasmic protein disulfide isomerase I [K03673; EC 1.8.4.15]
- CDCO157_3955: peptidyl-prolyl cis-trans isomerase
- CDCO157_1978: DNA-binding transcriptional activator MarA [K13632]
- CDCO157_0504: acridine efflux pump [K03585]
- CDCO157_1783: putative multidrug-efflux transport protein precursor [K03585]
- CDCO157_0503: acridine efflux pump [K18138]
- CDCO157_1784: putative multidrug-efflux transport protein [K18138]
- tolC (CDCO157_3664): outer membrane channel protein [K12340]
- CDCO157_0181: UDP-N-acetylglucosamine acyltransferase [K00677; EC 2.3.1.129]
